KBase model GCF_000017685.1: Pyrimidine metabolism
Organism: Leptospira biflexa serovar Patoc strain 'Patoc 1 (Paris)'
25 reactions and 22 genes.
The model file names no subsystems; reactions are grouped by the subsystem or pathway that their identifiers have in BiGG, VMH, KEGG or MetaCyc, so a group may be only a fragment of its pathway.

1. ATP:CMP phosphotransferase (rxn00364_c0), EC 2.7.4.14, 2.7.4.25
   ATP + CMP + H+ ⇌ ADP + CDP  (cytosol)
   Genes: LEPBI_RS12770
   KEGG R00512

2. ATP:CDP phosphotransferase (rxn00409_c0), EC 2.7.4.6
   ATP + CDP ⇌ ADP + CTP  (cytosol)
   Genes: LEPBI_RS00425
   KEGG R00570

3. UTP:ammonia ligase(ADP-forming) (rxn00410_c0), EC 6.3.4.2
   ATP + NH3 + UTP ⇌ ADP + Phosphate + CTP + 2 H+  (cytosol)
   Genes: LEPBI_RS08125
   KEGG R00571

4. CTP aminohydrolase (rxn00407_c0), EC 3.5.4.13
   H2O + CTP + H+ → NH3 + UTP  (cytosol)
   Genes: LEPBI_RS15900
   KEGG R00568

5. UTP:L-glutamine amido-ligase (ADP-forming) (rxn00412_c0), EC 6.3.4.2
   H2O + ATP + L-Glutamine + UTP → ADP + Phosphate + L-Glutamate + CTP + 2 H+  (cytosol)
   Genes: LEPBI_RS08125
   KEGG R00573

6. 2'-Deoxyuridine 5'-triphosphate:oxydized-thioredoxin 2'-oxidoreductase (rxn05235_c0), EC 1.17.4.2
   CTP + trdrd → H2O + dCTP + trdox  (cytosol)
   KEGG R02022

7. ATP:dCDP phosphotransferase (rxn01673_c0), EC 2.7.4.6
   ATP + dCDP ⇌ ADP + dCTP  (cytosol)
   Genes: LEPBI_RS00425
   KEGG R02326

8. dCTP aminohydrolase (rxn01672_c0), EC 3.5.4.13
   H2O + H+ + dCTP → NH3 + dUTP  (cytosol)
   Genes: LEPBI_RS15900
   KEGG R02325

9. ATP:dUDP phosphotransferase (rxn01678_c0), EC 2.7.4.6
   ATP + dUDP ⇌ ADP + dUTP  (cytosol)
   Genes: LEPBI_RS00425
   KEGG R02331

10. dUTP nucleotidohydrolase (rxn01519_c0), EC 3.6.1.19, 3.6.1.23
   H2O + dUTP → PPi + 2 H+ + dUMP  (cytosol)
   Genes: LEPBI_RS07535
   KEGG R02100

11. 2'-Deoxyuridine 5'-monophosphate phosphohydrolase (rxn01521_c0), EC 3.1.3.5
   H2O + dUMP → Phosphate + Deoxyuridine  (cytosol)
   Genes: LEPBI_RS02230
   KEGG R02102

12. 5,10-Methylenetetrahydrofolate:dUMP C-methyltransferase (rxn01520_c0), EC 2.1.1.45
   5-10-Methylenetetrahydrofolate + dUMP → dTMP + Dihydrofolate  (cytosol)
   KEGG R02101

13. ATP:dTMP phosphotransferase (rxn01513_c0), EC 2.7.4.12, 2.7.4.13, 2.7.4.9
   ATP + H+ + dTMP ⇌ ADP + dTDP  (cytosol)
   Genes: LEPBI_RS15960 and LEPBI_RS06205
   KEGG R02094

14. ATP:dTDP phosphotransferase (rxn01512_c0), EC 2.7.4.6
   ATP + dTDP ⇌ ADP + TTP  (cytosol)
   Genes: LEPBI_RS00425
   KEGG R02093

15. NADPH:oxidized-thioredoxin oxidoreductase (rxn05289_c0), EC 1.6.4.5, 1.8.1.9
   NADPH + H+ + trdox ⇌ NADP + trdrd  (cytosol)
   Genes: LEPBI_RS12790 and LEPBI_RS11650 and LEPBI_RS08625
   KEGG R02016

16. ATP:UDP phosphotransferase (rxn00117_c0), EC 2.7.4.6
   ATP + UDP ⇌ ADP + UTP  (cytosol)
   Genes: LEPBI_RS00425
   KEGG R00156

17. ATP:dCMP phosphotransferase (rxn01219_c0), EC 2.7.4.14, 2.7.4.25
   ATP + H+ + dCMP ⇌ ADP + dCDP  (cytosol)
   Genes: LEPBI_RS12770
   KEGG R01665

18. Orotidine-5'-phosphate:diphosphate phospho-alpha-D-ribosyl-transferase (rxn01362_c0), EC 2.4.2.10
   PRPP + Orotate → PPi + H+ + Orotidylic acid  (cytosol)
   Genes: LEPBI_RS11990
   KEGG R01870

19. orotidine-5'-phosphate carboxy-lyase (UMP-forming) (rxn00710_c0), EC 4.1.1.23
   H+ + Orotidylic acid → CO2 + UMP  (cytosol)
   Genes: LEPBI_RS17620
   KEGG R00965

20. ATP:UMP phosphotransferase (rxn00119_c0), EC 2.7.4.14, 2.7.4.22, 2.7.4.4
   ATP + H+ + UMP → ADP + UDP  (cytosol)
   KEGG R00158

21. (S)-Dihydroorotate amidohydrolase (rxn01465_c0), EC 3.5.2.3
   H2O + S-Dihydroorotate ⇌ H+ + N-Carbamoyl-L-aspartate  (cytosol)
   Genes: LEPBI_RS01505
   KEGG R01993

22. ITP:cytidine 5'-phosphotransferase (rxn00707_c0), EC 2.7.1.48
   ITP + Cytidine ⇌ CMP + H+ + IDP  (cytosol)
   Genes: LEPBI_RS12770
   KEGG R00962

23. uracil hydro-lyase (adding D-ribose 5-phosphate;pseudouridine-5'-phosphate-forming) (rxn00776_c0), EC 3.2.-.-, 4.2.1.70
   Uracil + ribose-5-phosphate → H2O + Pseudouridine 5'-phosphate  (cytosol)
   Genes: (LEPBI_RS02695 and LEPBI_RS07515) or (LEPBI_RS15425 and LEPBI_RS06585 and LEPBI_RS11215)
   KEGG R01055

24. hydrogen-carbonate:L-glutamine amido-ligase (ADP-forming, carbamate-phosphorylating) (rxn00414_c0), EC 6.3.5.5
   H2O + 2 ATP + L-Glutamine + H2CO3 → 2 ADP + Phosphate + L-Glutamate + 2 H+ + Carbamoylphosphate  (cytosol)
   Genes: LEPBI_RS04000 and LEPBI_RS06270
   KEGG R00575

25. Carbamoyl-phosphate:L-aspartate carbamoyltransferase (rxn01018_c0), EC 2.1.3.2
   L-Aspartate + Carbamoylphosphate → Phosphate + H+ + N-Carbamoyl-L-aspartate  (cytosol)
   Genes: LEPBI_RS05035
   KEGG R01397